Biosynthesis of cofactors - Sphingopyxis sp. MG (part 2 of 2)
KEGG pathway spho01240
Organism: Sphingopyxis sp. MG (Prokaryotes > Bacteria > Alphaproteobacteria > Sphingopyxis)
The steps and any description are KEGG's general ones. This genome's genes are matched to them by orthology.

Ubiquinone biosynthesis, prokaryotes, chorismate (+ polyprenyl-PP) => ubiquinol (module M00117, partly present)
(9) 3-Demethylubiquinol => Ubiquinol. S-Adenosyl-L-methionine + 3-Demethylubiquinol <=> S-Adenosyl-L-homocysteine + Ubiquinol (R12657, EC 2.1.1.64). Catalysed by 2-polyprenyl-6-hydroxyphenyl methylase / 3-demethylubiquinone-9 3-methyltransferase: C3E99_04355.

Siroheme biosynthesis, glutamyl-tRNA => siroheme (module M00846, partly present)
(1) L-Glutamyl-tRNA(Glu) => (S)-4-Amino-5-oxopentanoate. Reaction R04109. No gene is listed for this step.
(2) (S)-4-Amino-5-oxopentanoate => 5-Aminolevulinate. Reaction R02272. No gene is listed for this step.
(3) 5-Aminolevulinate => Porphobilinogen. Reaction R00036 (C3E99_00555), as in step 4 of module M00121.
(4) Porphobilinogen => Hydroxymethylbilane. Reaction R00084 (C3E99_17660), as in step 5 of module M00121.
(5) Hydroxymethylbilane => Uroporphyrinogen III. Reaction R03165 (C3E99_17655), as in step 6 of module M00121.
(6) Uroporphyrinogen III => Precorrin 2. 2 S-Adenosyl-L-methionine + Uroporphyrinogen III <=> 2 S-Adenosyl-L-homocysteine + Precorrin 2 (R03194, EC 2.1.1.107). Catalysed by uroporphyrin-III C-methyltransferase / precorrin-2 dehydrogenase / sirohydrochlorin ferrochelatase: C3E99_12465; uroporphyrin-III C-methyltransferase: cobA (C3E99_06400).
(7) Precorrin 2 => Sirohydrochlorin. Precorrin 2 + NAD+ <=> Sirohydrochlorin + NADH + H+ (R03947, EC 1.3.1.76). Catalysed by uroporphyrin-III C-methyltransferase / precorrin-2 dehydrogenase / sirohydrochlorin ferrochelatase: C3E99_12465.
(8) Sirohydrochlorin => Siroheme. Siroheme + 2 H+ <=> Fe2+ + Sirohydrochlorin (R02864, EC 4.99.1.4). Catalysed by uroporphyrin-III C-methyltransferase / precorrin-2 dehydrogenase / sirohydrochlorin ferrochelatase: C3E99_12465.

NAD biosynthesis, tryptophan => quinolinate => NAD (module M00912, partly present)
(1) L-Tryptophan => L-Formylkynurenine. L-Tryptophan + Oxygen <=> L-Formylkynurenine (R00678, EC 1.13.11.11). Catalysed by tryptophan 2,3-dioxygenase: C3E99_11895.
(2) L-Formylkynurenine => L-Kynurenine. Reaction R01959. No gene is listed for this step.
(3) L-Kynurenine => 3-Hydroxy-L-kynurenine. Reaction R01960. No gene is listed for this step.
(4) 3-Hydroxy-L-kynurenine => 3-Hydroxyanthranilate. 3-Hydroxy-L-kynurenine + H2O <=> 3-Hydroxyanthranilate + L-Alanine (R02668, EC 3.7.1.3). Catalysed by kynureninase: C3E99_11900, kynU (C3E99_12640).
(5) 3-Hydroxyanthranilate => 2-Amino-3-carboxymuconate semialdehyde. 3-Hydroxyanthranilate + Oxygen <=> 2-Amino-3-carboxymuconate semialdehyde (R02665, EC 1.13.11.6). Catalysed by 3-hydroxyanthranilate 3,4-dioxygenase: C3E99_12560.
(6) 2-Amino-3-carboxymuconate semialdehyde => Quinolinate. Quinolinate + H2O <=> 2-Amino-3-carboxymuconate semialdehyde (R04293). Non-enzymatic.
(7) Quinolinate => Nicotinate D-ribonucleotide. Reaction R03348 (nadC), as in step 3 of module M00115.
(8) Nicotinate D-ribonucleotide => Deamino-NAD+. Reaction R03005 (C3E99_00335), as in step 4 of module M00115.
(9) Deamino-NAD+ => NAD+. Reaction R00189 (C3E99_18155), as in step 5 of module M00115.

Ubiquinone biosynthesis, O2-independent, prokaryotes, chorismate (+ polyprenyl-PP) => ubiquinol (module M00989, partly present)
(1) Chorismate <=> 4-Hydroxybenzoate. Reaction R01302. No gene is listed for this step.
(2) 4-Hydroxybenzoate + all-trans-Polyprenyl diphosphate => 4-Hydroxy-3-polyprenylbenzoate. Reaction R05000 (C3E99_00240), as in step 2 of module M00117.
(3) 4-Hydroxy-3-polyprenylbenzoate => 2-Polyprenylphenol. Reaction R04985. No gene is listed for this step.
(4) 2-Polyprenylphenol => 2-Polyprenyl-6-hydroxyphenol. 2-Polyprenylphenol + Prephenate + Acceptor <=> 2-Polyprenyl-6-hydroxyphenol + Phenylpyruvate + CO2 + Reduced acceptor (R13439, EC 1.97.1.15). Catalysed by 2-(all-trans-polyprenyl)phenol 6-hydroxylase (prephenate) UbiU: C3E99_14850; 2-(all-trans-polyprenyl)phenol 6-hydroxylase (prephenate) UbiV: C3E99_14855.
(5) 2-Polyprenyl-6-hydroxyphenol => 2-Polyprenyl-6-methoxyphenol. Reaction R08769 (C3E99_04355), as in step 5 of module M00117.
(6) 2-Polyprenyl-6-methoxyphenol => 2-Methoxy-6-all-trans-polyprenyl-1,4-benzoquinol. 2-Polyprenyl-6-methoxyphenol + Prephenate + Acceptor <=> 2-Methoxy-6-all-trans-polyprenyl-1,4-benzoquinol + Phenylpyruvate + CO2 + Reduced acceptor (R13440, EC 1.97.1.15). Catalysed by 2-(all-trans-polyprenyl)phenol 6-hydroxylase (prephenate) UbiU: C3E99_14850; 2-(all-trans-polyprenyl)phenol 6-hydroxylase (prephenate) UbiV: C3E99_14855.
(7) 2-Methoxy-6-all-trans-polyprenyl-1,4-benzoquinol => 5-Methoxy-2-methyl-3-(all-trans-polyprenyl)benzene-1,4-diol. Reaction R09737 (ubiE), as in step 7 of module M00117.
(8) 5-Methoxy-2-methyl-3-(all-trans-polyprenyl)benzene-1,4-diol => 3-Demethylubiquinol. 5-Methoxy-2-methyl-3-(all-trans-polyprenyl)benzene-1,4-diol + Prephenate + Acceptor <=> 3-Demethylubiquinol + Phenylpyruvate + CO2 + Reduced acceptor (R13441, EC 1.97.1.15). Catalysed by 2-(all-trans-polyprenyl)phenol 6-hydroxylase (prephenate) UbiU: C3E99_14850; 2-(all-trans-polyprenyl)phenol 6-hydroxylase (prephenate) UbiV: C3E99_14855.
(9) 3-Demethylubiquinol => Ubiquinol. Reaction R12657 (C3E99_04355), as in step 9 of module M00117.

Thiamine biosynthesis, prokaryotes, AIR (+ DXP/tyrosine) => TMP/TPP (module M00127, partly present)
(1) Sulfur-carrier protein => Adenylyl-[sulfur-carrier protein]. Reaction R07459. No gene is listed for this step.
(2) Adenylyl-[sulfur-carrier protein] => Thiocarboxy-[sulfur-carrier protein]. Reaction R07461. No gene is listed for this step.
(3) New starting compound: L-Tyrosine => Iminoglycine. Reaction R10246. No gene is listed for this step.
(4) 1-Deoxy-D-xylulose 5-phosphate + Iminoglycine + Thiocarboxy-[sulfur-carrier protein] => 2-[(2R,5Z)-2-Carboxy-4-methylthiazol-5(2H)-ylidene]ethyl phosphate. 1-Deoxy-D-xylulose 5-phosphate + Iminoglycine + Thiocarboxy-[sulfur-carrier protein] <=> 2-[(2R,5Z)-2-Carboxy-4-methylthiazol-5(2H)-ylidene]ethyl phosphate + Sulfur-carrier protein + 2 H2O (R10247, EC 2.8.1.10). Catalysed by thiazole synthase: C3E99_10705.
(5) 2-[(2R,5Z)-2-Carboxy-4-methylthiazol-5(2H)-ylidene]ethyl phosphate => 2-(2-Carboxy-4-methylthiazol-5-yl)ethyl phosphate. Reaction R09977. No gene is listed for this step.
(6) New starting compound: Aminoimidazole ribotide => 4-Amino-2-methyl-5-(phosphooxymethyl)pyrimidine. Aminoimidazole ribotide + S-Adenosyl-L-methionine <=> 4-Amino-2-methyl-5-(phosphooxymethyl)pyrimidine + 5'-Deoxyadenosine + L-Methionine + Formate + CO (R03472, EC 4.1.99.17). Catalysed by phosphomethylpyrimidine synthase: C3E99_16025.
(7) 4-Amino-2-methyl-5-(phosphooxymethyl)pyrimidine => 4-Amino-5-hydroxymethyl-2-methylpyrimidine diphosphate. ATP + 4-Amino-2-methyl-5-(phosphooxymethyl)pyrimidine <=> ADP + 4-Amino-5-hydroxymethyl-2-methylpyrimidine diphosphate (R04509, EC 2.7.4.7). Catalysed by hydroxymethylpyrimidine/phosphomethylpyrimidine kinase: thiD (C3E99_08625).
(8) 4-Amino-5-hydroxymethyl-2-methylpyrimidine diphosphate + 2-(2-Carboxy-4-methylthiazol-5-yl)ethyl phosphate => Thiamin monophosphate. 4-Amino-5-hydroxymethyl-2-methylpyrimidine diphosphate + 2-(2-Carboxy-4-methylthiazol-5-yl)ethyl phosphate <=> Thiamin monophosphate + Diphosphate + CO2 (R10712, EC 2.5.1.3). Catalysed by thiamine-phosphate pyrophosphorylase: C3E99_08140, C3E99_18400.
(9) Thiamin monophosphate => Thiamin diphosphate. ATP + Thiamin monophosphate <=> ADP + Thiamin diphosphate (R00617, EC 2.7.4.16). Catalysed by thiamine-monophosphate kinase: thiL (C3E99_04745).

Pyridoxal phosphate biosynthesis, erythrose-4P => pyridoxal-P (module M00124, partly present)
(1) D-Erythrose 4-phosphate <=> 4-Phospho-D-erythronate. Reaction R01825. No gene is listed for this step.
(2) 4-Phospho-D-erythronate <=> 2-Oxo-3-hydroxy-4-phosphobutanoate. Reaction R04210. No gene is listed for this step.
(3) 2-Oxo-3-hydroxy-4-phosphobutanoate <=> O-Phospho-4-hydroxy-L-threonine. O-Phospho-4-hydroxy-L-threonine + 2-Oxoglutarate <=> 2-Oxo-3-hydroxy-4-phosphobutanoate + L-Glutamate (R05085, EC 2.6.1.52). Catalysed by phosphoserine aminotransferase: C3E99_03195.
(4) O-Phospho-4-hydroxy-L-threonine => 2-Amino-3-oxo-4-phosphonooxybutyrate. O-Phospho-4-hydroxy-L-threonine + NAD+ <=> 2-Amino-3-oxo-4-phosphonooxybutyrate + NADH + H+ (R05681, EC 1.1.1.262). Catalysed by 4-hydroxythreonine-4-phosphate dehydrogenase: C3E99_10290.
(5) 2-Amino-3-oxo-4-phosphonooxybutyrate => 3-Amino-2-oxopropyl phosphate. 2-Amino-3-oxo-4-phosphonooxybutyrate <=> 3-Amino-2-oxopropyl phosphate + CO2 (R07406, EC 1.1.1.262). Catalysed by 4-hydroxythreonine-4-phosphate dehydrogenase: C3E99_10290.
(6) 3-Amino-2-oxopropyl phosphate => Pyridoxine phosphate. 3-Amino-2-oxopropyl phosphate + 1-Deoxy-D-xylulose 5-phosphate <=> Pyridoxine phosphate + Orthophosphate + 2 H2O (R05838, EC 2.6.99.2). Catalysed by pyridoxine 5-phosphate synthase: C3E99_10515.
(7) Pyridoxine phosphate => Pyridoxal phosphate. Pyridoxine phosphate + Oxygen <=> Hydrogen peroxide + Pyridoxal phosphate (R00278, EC 1.4.3.5). Catalysed by pyridoxamine 5'-phosphate oxidase: pdxH (C3E99_03605).

F420 biosynthesis, archaea (module M00378, partly present)
(1) 5-Amino-6-(1-D-ribitylamino)uracil => 5-Amino-5-(4-hydroxybenzyl)-6-(D-ribitylimino)-5,6-dihydrouracil. Reaction R12161. No gene is listed for this step.
(2) 5-Amino-5-(4-hydroxybenzyl)-6-(D-ribitylimino)-5,6-dihydrouracil => 7,8-Didemethyl-8-hydroxy-5-deazariboflavin. Reaction R12162. No gene is listed for this step.
(3) New starting compound: (2S)-2-Phospholactate => (2S)-Lactyl-2-diphospho-5'-guanosine. (2S)-2-Phospholactate + GTP <=> (2S)-Lactyl-2-diphospho-5'-guanosine + Diphosphate (R09397, EC 2.7.7.68). Catalysed by 2-phospho-L-lactate/phosphoenolpyruvate guanylyltransferase: cofC (C3E99_13150).
(4) (2S)-Lactyl-2-diphospho-5'-guanosine + 7,8-Didemethyl-8-hydroxy-5-deazariboflavin => Coenzyme F420-0. 7,8-Didemethyl-8-hydroxy-5-deazariboflavin + (2S)-Lactyl-2-diphospho-5'-guanosine <=> Coenzyme F420-0 + GMP (R09398, EC 2.7.8.28). Catalysed by LPPG:FO 2-phospho-L-lactate transferase: C3E99_13155.
(5) Coenzyme F420-0 => Coenzyme F420-1. Coenzyme F420-0 + GTP + L-Glutamate <=> Coenzyme F420-1 + GDP + Orthophosphate (R09399, EC 6.3.2.31). Catalysed by coenzyme F420-0:L-glutamate ligase / coenzyme F420-1:gamma-L-glutamate ligase: cofE (C3E99_13160).
(6) Coenzyme F420-1 => Coenzyme F420. Coenzyme F420-1 + GTP + L-Glutamate <=> Coenzyme F420 + GDP + Orthophosphate (R09400, EC 6.3.2.34). Catalysed by coenzyme F420-0:L-glutamate ligase / coenzyme F420-1:gamma-L-glutamate ligase: cofE.

C1-unit interconversion, prokaryotes (module M00140, partly present)
(1) Tetrahydrofolate => 5,10-Methylenetetrahydrofolate. 5,10-Methylenetetrahydrofolate + Glycine + H2O <=> Tetrahydrofolate + L-Serine (R00945, EC 2.1.2.1). Catalysed by glycine hydroxymethyltransferase: glyA (C3E99_06590).
(2) 5,10-Methylenetetrahydrofolate <=> 5,10-Methenyltetrahydrofolate. 5,10-Methylenetetrahydrofolate + NADP+ <=> 5,10-Methenyltetrahydrofolate + NADPH (R01220, EC 1.5.1.5). Catalysed by methylenetetrahydrofolate dehydrogenase (NADP+) / methenyltetrahydrofolate cyclohydrolase: C3E99_16195.
(3) 5,10-Methenyltetrahydrofolate <=> 10-Formyltetrahydrofolate. 5,10-Methenyltetrahydrofolate + H2O <=> 10-Formyltetrahydrofolate + H+ (R01655, EC 3.5.4.9). Catalysed by methylenetetrahydrofolate dehydrogenase (NADP+) / methenyltetrahydrofolate cyclohydrolase: C3E99_16195.
(4) 10-Formyltetrahydrofolate => Tetrahydrofolate. Reaction R00943. No gene is listed for this step.

Pantothenate biosynthesis, valine/L-aspartate => pantothenate (module M00119, partly present)
(1) L-Valine <=> 3-Methyl-2-oxobutanoic acid. L-Valine + 2-Oxoglutarate <=> 3-Methyl-2-oxobutanoic acid + L-Glutamate (R01214, EC 2.6.1.42). Catalysed by branched-chain amino acid aminotransferase: C3E99_01540, C3E99_08940.
(2) 3-Methyl-2-oxobutanoic acid => 2-Dehydropantoate. 5,10-Methylenetetrahydrofolate + 3-Methyl-2-oxobutanoic acid + H2O <=> Tetrahydrofolate + 2-Dehydropantoate (R01226, EC 2.1.2.11). Catalysed by 3-methyl-2-oxobutanoate hydroxymethyltransferase: panB (C3E99_01180).
(3) 2-Dehydropantoate => (R)-Pantoate. Reaction R02472. No gene is listed for this step.
(4) New starting compound: L-Aspartate => beta-Alanine. Reaction R00489. No gene is listed for this step.
(5) (R)-Pantoate + beta-Alanine => Pantothenate. ATP + (R)-Pantoate + beta-Alanine <=> AMP + Diphosphate + Pantothenate (R02473, EC 6.3.2.1). Catalysed by pantoate--beta-alanine ligase: C3E99_18225.

Further reactions
Cobyrinate => Cob(II)yrinate a,c diamide. Cobyrinate + 2 L-Glutamine + 2 ATP + 2 H2O <=> Cob(II)yrinate a,c diamide + 2 L-Glutamate + 2 ADP + 2 Orthophosphate (R05815, EC 6.3.5.11). Catalysed by cobyrinic acid a,c-diamide synthase: C3E99_12940.
Hydrogenobyrinate => Hydrogenobyrinate a,c diamide. Hydrogenobyrinate + 2 L-Glutamine + 2 ATP + 2 H2O <=> Hydrogenobyrinate a,c diamide + 2 Orthophosphate + 2 L-Glutamate + 2 ADP (R05224, EC 6.3.5.9). Catalysed by cobyrinic acid a,c-diamide synthase: C3E99_12940.
Hydrogenobyrinate a,c diamide => Cob(II)yrinate a,c diamide. Hydrogenobyrinate a,c diamide + Cobalt ion + ATP + H2O <=> Cob(II)yrinate a,c diamide + Orthophosphate + ADP + H+ (R05227, EC 6.6.1.2). Catalysed by cobaltochelatase CobS: cobS (C3E99_03560); cobaltochelatase CobT: cobT (C3E99_03545).
Demethylmenaquinol => Menaquinol. Demethylmenaquinol + S-Adenosyl-L-methionine <=> Menaquinol + S-Adenosyl-L-homocysteine (R09736, EC 2.1.1.163). Catalysed by demethylmenaquinone methyltransferase / 2-methoxy-6-polyprenyl-1,4-benzoquinol methylase: ubiE.
Coproporphyrin III => Fe-coproporphyrin III. Fe-coproporphyrin III + 2 H+ <=> Coproporphyrin III + Fe2+ (R11329, EC 4.99.1.9). Catalysed by protoporphyrin/coproporphyrin ferrochelatase: C3E99_14140.
D-Fructose 6-phosphate => D-Mannose 6-phosphate. D-Mannose 6-phosphate <=> D-Fructose 6-phosphate (R00772, EC 5.3.1.8). Catalysed by mannose-6-phosphate isomerase: C3E99_06865, C3E99_17555.
Glycine => 5-Aminolevulinate. Succinyl-CoA + Glycine <=> 5-Aminolevulinate + CoA + CO2 (R00830, EC 2.3.1.37). Catalysed by 5-aminolevulinate synthase: hemA (C3E99_09105).
6-(Hydroxymethyl)-7,8-dihydropterin => Dihydropteroate. 6-(Hydroxymethyl)-7,8-dihydropterin + 4-Aminobenzoate <=> Dihydropteroate + H2O (R03066, EC 2.5.1.15). Catalysed by dihydropteroate synthase: folP (C3E99_08590).
6-Hydroxymethyl-7,8-dihydropterin diphosphate => Dihydropteroate. 6-Hydroxymethyl-7,8-dihydropterin diphosphate + 4-Aminobenzoate <=> Diphosphate + Dihydropteroate (R03067, EC 2.5.1.15). Catalysed by dihydropteroate synthase: folP.
Dihydropteroate => Dihydrofolate. ATP + Dihydropteroate + L-Glutamate <=> ADP + Orthophosphate + Dihydrofolate (R02237, EC 6.3.2.12, 6.3.2.17). Catalysed by dihydrofolate synthase / folylpolyglutamate synthase: C3E99_07550.
Dihydrofolate <=> Tetrahydrofolate. Tetrahydrofolate + NAD+ <=> Dihydrofolate + NADH + H+ (R00936, EC 1.5.1.3). Catalysed by dihydrofolate reductase: C3E99_15960.
Dihydrofolate <=> Tetrahydrofolate. Tetrahydrofolate + NADP+ <=> Dihydrofolate + NADPH + H+ (R00939, EC 1.5.1.3). Catalysed by dihydrofolate reductase: C3E99_15960.
D-Glucose 1-phosphate => UDP-glucose. UTP + D-Glucose 1-phosphate <=> Diphosphate + UDP-glucose (R00289, EC 2.7.7.9). Catalysed by UTP--glucose-1-phosphate uridylyltransferase: galU (C3E99_00905), galU (C3E99_17345).
UDP-glucose => UDP-glucuronate. UDP-glucose + H2O + 2 NAD+ <=> UDP-glucuronate + 2 NADH + 2 H+ (R00286, EC 1.1.1.22). Catalysed by UDPglucose 6-dehydrogenase: C3E99_07130, C3E99_16375.
L-Gulonate => L-Gulono-1,4-lactone. L-Gulono-1,4-lactone + H2O <=> L-Gulonate (R02933, EC 3.1.1.17). Catalysed by gluconolactonase: C3E99_11505, C3E99_12370.
3-Aminopropanal => beta-Alanine. 3-Aminopropanal + NAD+ + H2O <=> beta-Alanine + NADH + H+ (R00904, EC 1.2.1.3). Catalysed by aldehyde dehydrogenase (NAD+): C3E99_01645, C3E99_05390, C3E99_12100.
8-Amino-7-(carboxyamino)nonanoate => Dethiobiotin. 8-Amino-7-(carboxyamino)nonanoate + ATP <=> Dethiobiotin + ADP + Orthophosphate (R12934, EC 6.3.3.3). Catalysed by dethiobiotin synthetase: C3E99_05820.
7,8-Dihydroneopterin 3'-triphosphate => 7,8-Dihydroneopterin. 7,8-Dihydroneopterin 3'-triphosphate + 3 H2O <=> 7,8-Dihydroneopterin + 3 Orthophosphate (R04620, EC 3.1.3.1). Catalysed by alkaline phosphatase D: C3E99_09705, C3E99_18785.
Chorismate => 4-Amino-4-deoxychorismate. Chorismate + L-Glutamine <=> 4-Amino-4-deoxychorismate + L-Glutamate (R01716, EC 2.6.1.85). Catalysed by para-aminobenzoate synthetase / 4-amino-4-deoxychorismate lyase: pabB (C3E99_11965).
4-Amino-4-deoxychorismate => 4-Aminobenzoate. 4-Amino-4-deoxychorismate <=> 4-Aminobenzoate + Pyruvate (R05553, EC 4.1.3.38). Catalysed by para-aminobenzoate synthetase / 4-amino-4-deoxychorismate lyase: pabB.
Phylloquinone => Phylloquinol. Phylloquinone + NADH + H+ <=> Phylloquinol + NAD+ (R03816, EC 1.6.5.2). Catalysed by NAD(P)H dehydrogenase (quinone): C3E99_11400.
Heme => Heme O. Heme + H2O + trans,trans-Farnesyl diphosphate <=> Heme O + Diphosphate (R07411, EC 2.5.1.141). Catalysed by heme o synthase: C3E99_10495.
Heme O => Heme A. Heme O + H2O + 2 Acceptor <=> Heme A + 2 Reduced acceptor (R07412, EC 1.17.99.9). Catalysed by heme a synthase: C3E99_00935.
GTP => 7,8-Dihydroneopterin 3'-triphosphate. GTP + H2O <=> 7,8-Dihydroneopterin 3'-triphosphate + Formate (R00424, EC 3.5.4.16). Catalysed by GTP cyclohydrolase IA: folE (C3E99_04020), folE (C3E99_18070).
4-Methyl-5-(2-phosphooxyethyl)thiazole + 4-Amino-5-hydroxymethyl-2-methylpyrimidine diphosphate => Thiamin monophosphate. 4-Amino-5-hydroxymethyl-2-methylpyrimidine diphosphate + 4-Methyl-5-(2-phosphooxyethyl)thiazole <=> Diphosphate + Thiamin monophosphate (R03223, EC 2.5.1.3). Catalysed by thiamine-phosphate pyrophosphorylase: C3E99_08140, C3E99_18400.
Menaquinone => Menaquinol. Menaquinone + H+ + NADH <=> Menaquinol + NAD+ (R02964, EC 1.6.5.2). Catalysed by NAD(P)H dehydrogenase (quinone): C3E99_11400.
NAD+ => NADP+. ATP + NAD+ <=> ADP + NADP+ (R00104, EC 2.7.1.23). Catalysed by NAD+ kinase: C3E99_11200.
Dihydrofolate <=> Folate. Dihydrofolate + NAD+ <=> Folate + NADH + H+ (R02235, EC 1.5.1.3). Catalysed by dihydrofolate reductase: C3E99_15960.
Folate => Tetrahydrofolate. Tetrahydrofolate + 2 NAD+ <=> Folate + 2 NADH + 2 H+ (R00937, EC 1.5.1.3). Catalysed by dihydrofolate reductase: C3E99_15960.
Tetrahydrofolate <=> THF-L-glutamate. ATP + Tetrahydrofolate + L-Glutamate <=> ADP + Orthophosphate + THF-L-glutamate (R00942, EC 6.3.2.17). Catalysed by dihydrofolate synthase / folylpolyglutamate synthase: C3E99_07550.
Folate => Tetrahydrofolate. Tetrahydrofolate + 2 NADP+ <=> Folate + 2 NADPH + 2 H+ (R00940, EC 1.5.1.3). Catalysed by dihydrofolate reductase: C3E99_15960.
Dihydrofolate <=> Folate. Dihydrofolate + NADP+ <=> Folate + NADPH + H+ (R02236, EC 1.5.1.3). Catalysed by dihydrofolate reductase: C3E99_15960.
UDP-glucuronate <=> UDP-D-galacturonate (R01385, EC 5.1.3.6). Catalysed by UDP-glucuronate 4-epimerase: C3E99_06985.
4-Amino-5-hydroxymethyl-2-methylpyrimidine => 4-Amino-2-methyl-5-(phosphooxymethyl)pyrimidine. ATP + 4-Amino-5-hydroxymethyl-2-methylpyrimidine <=> ADP + 4-Amino-2-methyl-5-(phosphooxymethyl)pyrimidine (R03471, EC 2.7.1.49). Catalysed by hydroxymethylpyrimidine/phosphomethylpyrimidine kinase: thiD.
Enzyme N6-(dihydrolipoyl)lysine <=> Enzyme N6-(lipoyl)lysine. Enzyme N6-(dihydrolipoyl)lysine + NAD+ <=> Enzyme N6-(lipoyl)lysine + NADH + H+ (R07618, EC 1.8.1.4). Catalysed by dihydrolipoyl dehydrogenase: lpdA (C3E99_01065), lpdA (C3E99_08960).
L-Methionine => S-Adenosyl-L-methionine. Orthophosphate + Diphosphate + S-Adenosyl-L-methionine <=> ATP + L-Methionine + H2O (R00177, EC 2.5.1.6). Catalysed by S-adenosylmethionine synthetase: C3E99_12360.
Cob(I)alamin => Cobamide coenzyme. ATP + Cob(I)alamin <=> Triphosphate + Cobamide coenzyme (R01492, EC 2.5.1.17). Catalysed by cob(I)alamin adenosyltransferase: C3E99_16680; cob(I)alamin adenosyltransferase: cobO.
3-(4-Hydroxyphenyl)pyruvate => Homogentisate. 3-(4-Hydroxyphenyl)pyruvate + Oxygen <=> Homogentisate + CO2 (R02521, EC 1.13.11.27). Catalysed by 4-hydroxyphenylpyruvate dioxygenase: hppD (C3E99_13900).
L-Cysteine => [Enzyme]-S-sulfanylcysteine. [Enzyme]-cysteine + L-Cysteine <=> [Enzyme]-S-sulfanylcysteine + L-Alanine (R07460, EC 2.8.1.7). Catalysed by cysteine desulfurase: C3E99_06605.
7,8-Dihydrobiopterin => Tetrahydrobiopterin. Tetrahydrobiopterin + NADP+ <=> 7,8-Dihydrobiopterin + NADPH + H+ (R11765, EC 1.5.1.3). Catalysed by dihydrofolate reductase: C3E99_15960.
THF-polyglutamate <=> THF-polyglutamate. ATP + THF-polyglutamate(n) + L-Glutamate <=> ADP + Orthophosphate + THF-polyglutamate(n+1) (R04241, EC 6.3.2.17). Catalysed by dihydrofolate synthase / folylpolyglutamate synthase: C3E99_07550.

Other genes on the map
folK (C3E99_07295): 2-amino-4-hydroxy-6-hydroxymethyldihydropteridine diphosphokinase [K00950; EC 2.7.6.3]
C3E99_14845: sterol-binding protein [K24843]

Modules complete in this genome
Adenine ribonucleotide biosynthesis, IMP => ADP,ATP (M00049)
Pyrimidine ribonucleotide biosynthesis, UMP => UDP/UTP,CDP/CTP (M00052)
NAD biosynthesis, aspartate => quinolinate => NAD (M00115)
Glutathione biosynthesis, glutamate => glutathione (M00118)
Coenzyme A biosynthesis, pantothenate => CoA (M00120)
Cobalamin biosynthesis, cobyrinate a,c-diamide => cobalamin (M00122)
Biotin biosynthesis, pimeloyl-ACP/CoA => biotin (M00123)
Lipoic acid biosynthesis, plants and bacteria, octanoyl-ACP => dihydrolipoyl-E2/H (M00881)
Molybdenum cofactor biosynthesis, GTP => molybdenum cofactor (M00880)
